P2_D4 (Mvgnu/glyclact): Transport, ABC system
Organism: an organism or community that the file does not name
22 reactions and 24 genes.
The model file names no subsystems; reactions are grouped by the subsystem or pathway that their identifiers have in BiGG, VMH, KEGG or MetaCyc, so a group may be only a fragment of its pathway.

1. GABA transport via ABC system  periplasm (4ABUTabcpp)
   4-Aminobutanoate [periplasm] + ATP [cytosol] + H2O [cytosol] → 4-Aminobutanoate [cytosol] + ADP [cytosol] + H+ [cytosol] + Phosphate [cytosol]
   Genes: EOLJMFIJ_01128

2. L Alaninylglutamate  LalaLglu  transport via ABC system  periplasm (ALAGLUabcpp)
   L-alanine-L-glutamate [periplasm] + ATP [cytosol] + H2O [cytosol] → L-alanine-L-glutamate [cytosol] + ADP [cytosol] + H+ [cytosol] + Phosphate [cytosol]
   Genes: (EOLJMFIJ_01646 and EOLJMFIJ_01647 and EOLJMFIJ_01649 and EOLJMFIJ_01650) or (EOLJMFIJ_01646 and EOLJMFIJ_01647 and EOLJMFIJ_01649 and EOLJMFIJ_01650 and EOLJMFIJ_01780)

3. L Alaninylhistidine  Ala His  transport via ABC system  periplasm (ALAHISabcpp)
   L alaninylhistidine [periplasm] + ATP [cytosol] + H2O [cytosol] → ADP [cytosol] + L alaninylhistidine [cytosol] + H+ [cytosol] + Phosphate [cytosol]
   Genes: (EOLJMFIJ_01646 and EOLJMFIJ_01647 and EOLJMFIJ_01649 and EOLJMFIJ_01650) or (EOLJMFIJ_01646 and EOLJMFIJ_01647 and EOLJMFIJ_01649 and EOLJMFIJ_01650 and EOLJMFIJ_01780)

4. L Alaninylleucine  Ala Leu  transport via ABC system  periplasm (ALALEUabcpp)
   L alaninylleucine [periplasm] + ATP [cytosol] + H2O [cytosol] → ADP [cytosol] + L alaninylleucine [cytosol] + H+ [cytosol] + Phosphate [cytosol]
   Genes: (EOLJMFIJ_01646 and EOLJMFIJ_01647 and EOLJMFIJ_01649 and EOLJMFIJ_01650) or (EOLJMFIJ_01646 and EOLJMFIJ_01647 and EOLJMFIJ_01649 and EOLJMFIJ_01650 and EOLJMFIJ_01780)

5. L Alaninylthreonine  Ala thr  transport via ABC system  periplasm (ALATHRabcpp)
   L alaninylthreonine [periplasm] + ATP [cytosol] + H2O [cytosol] → ADP [cytosol] + L alaninylthreonine [cytosol] + H+ [cytosol] + Phosphate [cytosol]
   Genes: (EOLJMFIJ_01646 and EOLJMFIJ_01647 and EOLJMFIJ_01649 and EOLJMFIJ_01650) or (EOLJMFIJ_01646 and EOLJMFIJ_01647 and EOLJMFIJ_01649 and EOLJMFIJ_01650 and EOLJMFIJ_01780)

6. L Alaninyltryptophan  Ala Trp  transport via ABC system  periplasm (ALATRPabcpp)
   L alaninyltryptophan [periplasm] + ATP [cytosol] + H2O [cytosol] → ADP [cytosol] + L alaninyltryptophan [cytosol] + H+ [cytosol] + Phosphate [cytosol]
   Genes: (EOLJMFIJ_01646 and EOLJMFIJ_01647 and EOLJMFIJ_01649 and EOLJMFIJ_01650) or (EOLJMFIJ_01646 and EOLJMFIJ_01647 and EOLJMFIJ_01649 and EOLJMFIJ_01650 and EOLJMFIJ_01780)

7. Choline sulfate ABC transporter (CHOLSabc)
   ATP [cytosol] + Choline sulfate [periplasm] + H2O [cytosol] → ADP [cytosol] + Choline sulfate [cytosol] + H+ [cytosol] + Phosphate [cytosol]
   Genes: (EOLJMFIJ_01117 and EOLJMFIJ_01118 and EOLJMFIJ_01119) or (EOLJMFIJ_01117 and EOLJMFIJ_01119 and EOLJMFIJ_01120)

8. D lysine transport via ABC system  periplasm (DLYSabcpp)
   ATP [cytosol] + H2O [cytosol] + D-Lysine [periplasm] → ADP [cytosol] + H+ [cytosol] + D-Lysine [cytosol] + Phosphate [cytosol]
   Genes: EOLJMFIJ_00802 or EOLJMFIJ_01009 or (EOLJMFIJ_00800 and EOLJMFIJ_03124)

9. D Ornithine transport via ABC system  periplasm (DORNabcpp)
   ATP [cytosol] + H2O [cytosol] + D-Ornithine [periplasm] → ADP [cytosol] + H+ [cytosol] + D-Ornithine [cytosol] + Phosphate [cytosol]
   Genes: EOLJMFIJ_00802

10. L Glycinylglutamine  Gly Gln  transport via ABC system  periplasm (GLYGLNabcpp)
   ATP [cytosol] + L glycinylglutamine [periplasm] + H2O [cytosol] → ADP [cytosol] + L glycinylglutamine [cytosol] + H+ [cytosol] + Phosphate [cytosol]
   Genes: (EOLJMFIJ_01646 and EOLJMFIJ_01647 and EOLJMFIJ_01649 and EOLJMFIJ_01650) or (EOLJMFIJ_01646 and EOLJMFIJ_01647 and EOLJMFIJ_01649 and EOLJMFIJ_01650 and EOLJMFIJ_01780)

11. L Glycinylglutamate  Gly Glu  transport via ABC system  periplasm (GLYGLUabcpp)
   ATP [cytosol] + L glycinylglutamate [periplasm] + H2O [cytosol] → ADP [cytosol] + L glycinylglutamate [cytosol] + H+ [cytosol] + Phosphate [cytosol]
   Genes: (EOLJMFIJ_01646 and EOLJMFIJ_01647 and EOLJMFIJ_01649 and EOLJMFIJ_01650) or (EOLJMFIJ_01646 and EOLJMFIJ_01647 and EOLJMFIJ_01649 and EOLJMFIJ_01650 and EOLJMFIJ_01780)

12. L Glycinilglycine  Gly Gly  transport via ABC system  periplasm (GLYGLYabcpp)
   ATP [cytosol] + Glycylglycine [periplasm] + H2O [cytosol] → ADP [cytosol] + Glycylglycine [cytosol] + H+ [cytosol] + Phosphate [cytosol]
   Genes: (EOLJMFIJ_01646 and EOLJMFIJ_01647 and EOLJMFIJ_01649 and EOLJMFIJ_01650) or (EOLJMFIJ_01646 and EOLJMFIJ_01647 and EOLJMFIJ_01649 and EOLJMFIJ_01650 and EOLJMFIJ_01780)

13. L Glycinylmethionine  Gly Met  transport via ABC system  periplasm (GLYMETabcpp)
   ATP [cytosol] + L Glycinylmethionine [periplasm] + H2O [cytosol] → ADP [cytosol] + L Glycinylmethionine [cytosol] + H+ [cytosol] + Phosphate [cytosol]
   Genes: (EOLJMFIJ_01646 and EOLJMFIJ_01647 and EOLJMFIJ_01649 and EOLJMFIJ_01650) or (EOLJMFIJ_01646 and EOLJMFIJ_01647 and EOLJMFIJ_01649 and EOLJMFIJ_01650 and EOLJMFIJ_01780)

14. L Glycinilphenylalanin  Gly Phe  transport via ABC system  periplasm (GLYPHEabcpp)
   ATP [cytosol] + Glycylphenylalanine [periplasm] + H2O [cytosol] → ADP [cytosol] + Glycylphenylalanine [cytosol] + H+ [cytosol] + Phosphate [cytosol]
   Genes: (EOLJMFIJ_01646 and EOLJMFIJ_01647 and EOLJMFIJ_01649 and EOLJMFIJ_01650) or (EOLJMFIJ_01646 and EOLJMFIJ_01647 and EOLJMFIJ_01649 and EOLJMFIJ_01650 and EOLJMFIJ_01780)

15. L Glycinylserine  Gly Ser  transport via ABC system  periplasm (GLYSERabcpp)
   ATP [cytosol] + L glycinylserine [periplasm] + H2O [cytosol] → ADP [cytosol] + L glycinylserine [cytosol] + H+ [cytosol] + Phosphate [cytosol]
   Genes: (EOLJMFIJ_01646 and EOLJMFIJ_01647 and EOLJMFIJ_01649 and EOLJMFIJ_01650) or (EOLJMFIJ_01646 and EOLJMFIJ_01647 and EOLJMFIJ_01649 and EOLJMFIJ_01650 and EOLJMFIJ_01780)

16. L Histidinylglycine  His Gly  transport via ABC system  periplasm (HISGLYabcpp)
   ATP [cytosol] + H2O [cytosol] + L histidinylglycine [periplasm] → ADP [cytosol] + H+ [cytosol] + L histidinylglycine [cytosol] + Phosphate [cytosol]
   Genes: (EOLJMFIJ_01646 and EOLJMFIJ_01647 and EOLJMFIJ_01649 and EOLJMFIJ_01650) or (EOLJMFIJ_01646 and EOLJMFIJ_01647 and EOLJMFIJ_01649 and EOLJMFIJ_01650 and EOLJMFIJ_01780)

17. L Histidinylhistidine  His His  transport via ABC system  periplasm (HISHISabcpp)
   ATP [cytosol] + H2O [cytosol] + L histidinylhistidine [periplasm] → ADP [cytosol] + H+ [cytosol] + L histidinylhistidine [cytosol] + Phosphate [cytosol]
   Genes: (EOLJMFIJ_01646 and EOLJMFIJ_01647 and EOLJMFIJ_01649 and EOLJMFIJ_01650) or (EOLJMFIJ_01646 and EOLJMFIJ_01647 and EOLJMFIJ_01649 and EOLJMFIJ_01650 and EOLJMFIJ_01780)

18. L leucylleucine  leuleu  transport via ABC system  periplasm (LEULEUabcpp)
   ATP [cytosol] + H2O [cytosol] + Leucylleucine [periplasm] → ADP [cytosol] + H+ [cytosol] + Leucylleucine [cytosol] + Phosphate [cytosol]
   Genes: (EOLJMFIJ_01646 and EOLJMFIJ_01647 and EOLJMFIJ_01649 and EOLJMFIJ_01650) or (EOLJMFIJ_01646 and EOLJMFIJ_01647 and EOLJMFIJ_01649 and EOLJMFIJ_01650 and EOLJMFIJ_01780)

19. Phenylacetaldehyde transport via ABC system  periplasm (PACALtabcpp)
   ATP [cytosol] + H2O [cytosol] + Phenylacetaldehyde [periplasm] → ADP [cytosol] + H+ [cytosol] + Phenylacetaldehyde [cytosol] + Phosphate [cytosol]
   Genes: EOLJMFIJ_01784

20. Phenyl ethylamine transport via ABC system  periplasm (PEAtabcpp)
   ATP [cytosol] + H2O [cytosol] + Phenethylamine [periplasm] → ADP [cytosol] + H+ [cytosol] + Phenethylamine [cytosol] + Phosphate [cytosol]
   Genes: EOLJMFIJ_01784

21. Siroheme transport via ABC system  periplasm to cytosol (SHEME2abcpp)
   ATP [cytosol] + H2O [cytosol] + Siroheme [periplasm] → ADP [cytosol] + H+ [cytosol] + Phosphate [cytosol] + Siroheme [cytosol]
   Genes: EOLJMFIJ_00961 and EOLJMFIJ_00962 and EOLJMFIJ_00963

22. Urea transport via ABC system (periplasm) (UREAabcpp)
   ATP [cytosol] + H2O [cytosol] + Urea [periplasm] → ADP [cytosol] + H+ [cytosol] + Phosphate [cytosol] + Urea [cytosol]
   Genes: EOLJMFIJ_00533 or (EOLJMFIJ_03100 and EOLJMFIJ_03101 and EOLJMFIJ_03102 and EOLJMFIJ_03103 and EOLJMFIJ_03104)

Genes: EOLJMFIJ_01128, EOLJMFIJ_01646, EOLJMFIJ_01647, EOLJMFIJ_01649, EOLJMFIJ_01650, EOLJMFIJ_01780, EOLJMFIJ_01117, EOLJMFIJ_01118, EOLJMFIJ_01119, EOLJMFIJ_01120, EOLJMFIJ_00802, EOLJMFIJ_01009, EOLJMFIJ_00800, EOLJMFIJ_03124, EOLJMFIJ_01784, EOLJMFIJ_00961, EOLJMFIJ_00962, EOLJMFIJ_00963, EOLJMFIJ_00533, EOLJMFIJ_03100, EOLJMFIJ_03101, EOLJMFIJ_03102, EOLJMFIJ_03103, EOLJMFIJ_03104